AGORA2 Enterococcus raffinosus NBRC 100492: Lysine metabolism
Organism: Enterococcus raffinosus NBRC 100492
5 reactions and 6 genes.

1. Acetyl-L,L-diaminopimelate aminotransferase, EC 2.6.1.-
   2-Oxoglutarate + N6-Acetyl-LL-2,6-diaminoheptanedioate ⇌ N Acetyl L 2 amino 6 oxopimelate + L-glutamate  (cytosol)
   Genes: ER1_RS16270
   MetaNetX MNXR36038

2. N-acetyl-L,L-diaminopimelate deacetylase irreversible
   Water + N6-Acetyl-LL-2,6-diaminoheptanedioate → LL-2,6-Diaminoheptanedioate + Acetate  (cytosol)
   Genes: ER1_RS11550 or ER1_RS06590 or ER1_RS00515

3. diaminopimelate epimerase, EC 5.1.1.7
   LL-2,6-Diaminoheptanedioate ⇌ meso-2,6-Diaminoheptanedioate  (cytosol)
   Genes: ER1_RS06600
   MetaNetX MNXR1432

4. diaminopimelate decarboxylase, EC 4.1.1.20
   meso-2,6-Diaminoheptanedioate + proton → Carbon dioxide + L-lysine  (cytosol)
   Genes: ER1_RS06595
   MetaNetX MNXR1430

5. L-2-Amino-6-oxopimelate conversion to 2,3,4,5-Tetrahydrodipicolinate (spontaneous)
   L-2-Amino-6-oxopimelate → Water + proton + 2,3,4,5-Tetrahydrodipicolinate  (cytosol)
   MetaNetX MNXR15641